One subsystem of Gut microbiome atlas model msp_0598, a genome-scale metabolic model of Prevotella sp. CAG:1092 (metagenomic species pangenome msp_0598): 19 reactions.
The model file names no subsystems; reactions are grouped by the subsystem or pathway that their identifiers have in BiGG, VMH, KEGG or MetaCyc, so a group may be only a fragment of its pathway.

reaction | equation | compartment | EC | gene rule | PMID
NAD+ phosphohydrolase | H2O + NAD → AMP + Nicotinamide ribonucleotide | cytosol | 3.6.1.22, 3.6.1.9 | - | -
ATP:nicotinamide-nucleotide adenylyltransferase | ATP + Nicotinamide ribonucleotide ⇌ NAD + PPi | cytosol | 2.7.7.1, 2.7.7.18 | - | -
Nicotinamide-D-ribonucleotide amidohydrolase | H2O + Nicotinamide ribonucleotide → NH3 + Nicotinate ribonucleotide | cytosol | 3.5.1.42 | - | -
Nicotinate D-ribonucleotide:pyrophosphate phosphoribosyltransferase | PPi + Nicotinate ribonucleotide ⇌ H+ + PRPP + Niacin | cytosol | 2.4.2.11 | - | -
Nicotinate-nucleotide:pyrophosphate phosphoribosyltransferase | CO2 + PPi + Nicotinate ribonucleotide ⇌ 2 H+ + PRPP + Quinolinate | cytosol | 2.4.2.19 | - | -
Nicotinate D-ribonucleoside:orthophosphate ribosyltransferase | Phosphate + Nicotinate D-ribonucleoside ⇌ Niacin + Ribose 1-phosphate | cytosol | 2.4.2.1 | - | -
N-Ribosylnicotinamide:orthophosphate ribosyltransferase | Phosphate + N-Ribosylnicotinamide ⇌ Nicotinamide + Ribose 1-phosphate | cytosol | 2.4.2.1 | - | -
ATP:nicotinamide-nucleotide adenylyltransferase | ATP + Nicotinate ribonucleotide ⇌ PPi + Deamido-NAD | cytosol | 2.7.7.1, 2.7.7.18 | - | -
Deamido-NAD+:L-glutamine amido-ligase (AMP-forming) | H2O + ATP + L-Glutamine + Deamido-NAD → NAD + PPi + AMP + L-Glutamate | cytosol | 6.3.5.1 | - | -
Deamino-NAD+ nucleotidohydrolase | H2O + Deamido-NAD → AMP + Nicotinate ribonucleotide | cytosol | 3.6.1.9, 3.6.1.22 | - | -
Nicotinate D-ribonucleotide phosphohydrolase | H2O + Nicotinate ribonucleotide → Phosphate + H+ + Nicotinate D-ribonucleoside | cytosol | 3.1.3.5 | - | -
Nicotinamide ribonucleotide phosphohydrolase | H2O + Nicotinamide ribonucleotide → Phosphate + H+ + N-Ribosylnicotinamide | cytosol | 3.1.3.5 | - | -
N-Ribosylnicotinamide ribohydrolase | H2O + N-Ribosylnicotinamide → H+ + D-Ribose + Nicotinamide | cytosol | 3.2.2.1 | - | -
ATP:NAD+ 2'-phosphotransferase | ATP + NAD → NADP + ADP | cytosol | 2.7.1.23 | - | -
NADPH:NAD+ oxidoreductase (B-specific) | NAD + NADPH ⇌ NADH + NADP | cytosol | 1.6.1.1, 1.6.1.2 | - | -
L-aspartate oxidase | O2 + L-Aspartate → H2O2 + H+ + Iminoaspartate | cytosol | 1.4.3.16 | - | -
quinolinate synthase | Glycerone-phosphate + Iminoaspartate → 2 H2O + Phosphate + H+ + Quinolinate | cytosol | 2.5.1.72 | - | -
L-aspartate:NADP+ oxidoreductase (deaminating) | NADP + L-Aspartate → NADPH + 2 H+ + Iminoaspartate | cytosol | 1.4.1.21 | - | -
L-aspartate:NAD+ oxidoreductase (deaminating) | NAD + L-Aspartate → NADH + 2 H+ + Iminoaspartate | cytosol | 1.4.1.21 | - | -

Subsystem: Nicotinate and nicotinamide metabolism